filtered-Reactions.tbl (DriesClose/Validation-PaRMMoSaHN): L-aspartate degradation III (anaerobic)
Organism: an organism or community that the file does not name
3 reactions and 1 gene.

- ATP + L-Glutamate + NH3 -> Phosphate + H+ + ADP + L-Glutamine in the cytosol. L-Glutamate:ammonia ligase (ADP-forming) (EC 6.3.1.2), encoded by KDHFCO_12920.
- ATP + NH3 + Undecaprenyl-diphospho-N-acetylmuramoyl-(N-acetylglucosamine)-L-alanyl-D-glutamyl-L-lysyl-D-alanyl-D-alanine -> Phosphate + H+ + ADP + Undecaprenyl-diphospho-N-acetylmuramoyl-(N-acetylglucosamine)-L-alanyl-D-glutaminyl-L-lysyl-D-alanyl-D-alanine in the cytosol. glutamine synthetase, putative (EC 6.3.1.2), encoded by KDHFCO_12920.
- ATP + NH3 + Undecaprenyl-diphospho-N-acetylmuramoyl--N-acetylglucosamine-L-ala-D-glu-meso-2-6-diaminopimeloyl-D-ala-D-ala -> Phosphate + H+ + ADP + Undecaprenyl-diphospho-N-acetylmuramoyl-(N-acetylglucosamine)-L-alanyl-D-glutaminyl-meso-2,6-diaminopimeloyl-D-alanyl-D-alanine in the cytosol. glutamine synthetase, putative (EC 6.3.1.2), encoded by KDHFCO_12920.